Pantothenate and CoA biosynthesis in Lactobacillus johnsonii
Subsystem of Lactobacillus johnsonii strain UMNLJ94 (Tjmoutinho/Lactobacillus), a genome-scale metabolic model of Lactobacillus johnsonii. It holds 9 reactions and 4 genes.
The model file names no subsystems; reactions are grouped by the subsystem or pathway that their identifiers have in BiGG, VMH, KEGG or MetaCyc, so a group may be only a fragment of its pathway.

- ATP + PAN <=> ADP + H+ + 4-phosphopantothenate in the cytosol. ATP:pantothenate 4'-phosphotransferase (EC 2.7.1.33), encoded by 33959_._347_._peg_._7 or 33959_._347_._peg_._7.
- CTP + L-Cysteine + 4-phosphopantothenate => PPi + CMP + 2 H+ + (R)-4'-Phosphopantothenoyl-L-cysteine in the cytosol. (R)-4'-Phosphopantothenate:L-cysteine ligase (EC 6.3.2.5), encoded by 33959_._347_._peg_._350.
- ATP + N-Pantothenoylcysteine <=> ADP + H+ + (R)-4'-Phosphopantothenoyl-L-cysteine in the cytosol. ATP:pantothenate 4'-phosphotransferase (EC 2.7.1.33), encoded by 33959_._347_._peg_._7.
- H+ + (R)-4'-Phosphopantothenoyl-L-cysteine => CO2 + Phosphopantetheine in the cytosol. N-[(R)-4'-Phosphopantothenoyl]-L-cysteine carboxy-lyase (EC 4.1.1.36), encoded by 33959_._347_._peg_._350 and 33959_._347_._peg_._350.
- ATP + Phosphopantetheine <=> PPi + Dephospho-CoA in the cytosol. ATP:pantetheine-4'-phosphate adenylyltransferase (EC 2.7.7.3), encoded by 33959_._347_._peg_._1283.
- ATP + Dephospho-CoA => ADP + CoA + H+ in the cytosol. ATP:dephospho-CoA 3'-phosphotransferase (EC 2.7.1.24), encoded by 33959_._347_._peg_._1529.
- ATP + Pantetheine <=> ADP + H+ + Phosphopantetheine in the cytosol. ATP:pantothenate 4'-phosphotransferase (EC 2.7.1.33, 2.7.1.34), encoded by 33959_._347_._peg_._7.
- ATP + L-Cysteine + 4-phosphopantothenate => PPi + AMP + 2 H+ + (R)-4'-Phosphopantothenoyl-L-cysteine in the cytosol. (R)-4'-Phosphopantothenate:L-cysteine ligase (EC 6.3.2.5, 6.3.2.51), encoded by 33959_._347_._peg_._350.
- CoA + apo-ACP => Adenosine 3-5-bisphosphate + ACP in the cytosol. CoA:apo-[acyl-carrier-protein] pantetheinephosphotransferase (EC 2.7.8.-, 2.7.8.7), no gene assigned.